Purine Conversions; Pyrimidine Conversions in an organism or community that the file does not name
Subsystem of 2016_01_18_meoh_models (marichards/methanococcus), a genome-scale metabolic model of an organism or community that the file does not name. It holds 8 reactions and 1 gene.

- ATP + UDP <=> ADP + UTP in the cytosol. ATP:nucleoside-diphosphate phosphatransferase (EC 2.7.4.6), encoded by mmp0283.
- ATP + dADP <=> ADP + dATP in the cytosol. ATP:nucleoside-diphosphate phosphatransferase (EC 2.7.4.6), encoded by mmp0283.
- ATP + CDP <=> ADP + CTP in the cytosol. ATP:nucleoside-diphosphate phosphatransferase (EC 2.7.4.6), encoded by mmp0283.
- ATP + dCDP <=> ADP + dCTP in the cytosol. ATP:nucleoside-diphosphate phosphatransferase (EC 2.7.4.6), encoded by mmp0283.
- ATP + IDP <=> ADP + ITP in the cytosol. ATP:nucleoside-diphosphate phosphatransferase (EC 2.7.4.6), encoded by mmp0283.
- ATP + dTDP <=> ADP + TTP in the cytosol. ATP:nucleoside-diphosphate phosphatransferase (EC 2.7.4.6), encoded by mmp0283.
- ATP + dGDP <=> ADP + dGTP in the cytosol. ATP:nucleoside-diphosphate phosphatransferase (EC 2.7.4.6), encoded by mmp0283.
- ATP + GDP <=> ADP + GTP in the cytosol. ATP:nucleoside-diphosphate phosphatransferase (EC 2.7.4.6), encoded by mmp0283.